AGORA2 Streptococcus agalactiae CCUG 37741, a genome-scale metabolic model of Streptococcus agalactiae CCUG 37741: subsystems with one or two reactions

- 2-Hydroxymuconate <-> 4-Oxalocrotonate in the cytosol. 4-oxalocrotonate tautomerase (EC 5.3.2.6), encoded by SAG0064_RS121120.
- 2-Carboxy-2,5-dihydro-5-oxofuran-2-acetate + proton -> 5-Oxo-4,5-dihydrofuran-2-acetate + Carbon dioxide in the cytosol. 4-carboxymuconolactone decarboxylase (EC 4.1.1.44), encoded by QOR44_RS02390 [WP_000660666.1] or SAG0064_RS118325.
Subsystem: Benzoate degradation

- ATP + Dimethylallyl diphosphate + proton <-> Isopentenyladenosine-5-triphosphate + Diphosphate in the cytosol. 2-Isopentenyl-diphosphate:ATP delta2-isopentenyltransferase, encoded by WP_000690162.1 or SAG0064_RS118470.
- ADP + Dimethylallyl diphosphate + proton <-> Isopnetenyladenosine-5-diphosphate + Diphosphate in the cytosol. 2-Isopentenyl-diphosphate:ADP delta2-isopentenyltransferase, encoded by WP_000690162.1 or SAG0064_RS118470.
Subsystem: Zeatin biosynthesis

- (Hydroxymethylphenyl)succinyl-CoA + Nicotinamide adenine dinucleotide <-> Benzoylsuccinyl-CoA + proton + Nicotinamide adenine dinucleotide - reduced in the cytosol. (3S)-3-Hydroxyacyl-CoA:NAD+ oxidoreductase, encoded by SAG0064_RS113790.
- 4-Methylmuconolactone <-> 3-Methylmuconolactone in the cytosol. 4-Carboxymethyl-4-methylbut-2-en-1,4-olide methylmutase, encoded by WP_001182532.1.
Subsystem: Toluene degradation

- 3-hydroxypropanoyl-CoA(4-) <-> Water + acryloyl-CoA(4-) in the cytosol. 3-Hydroxypropionyl-CoA hydro-lyase, encoded by WP_000667365.1.
Subsystem: Carbon fixation pathways in prokaryotes

- Apigenin 7-O-beta-D-glucoside + UDP-apiose <-> Apigenin 7-O-[beta-D-apiosyl-(1->2)-beta-D-glucoside] + proton + UDP in the cytosol. UDP-apiose:apigenin 7-O-beta-D-glucoside 2-O-beta-D-apiofuranosyltransferase, encoded by SAG0064_RS116240.
- Digalacturonate + Water <-> 2 D-Galacturonate in the cytosol. Digalacturonate hydrolase, encoded by SAG0064_RS112850.
Subsystem: Plant polysaccharide degradation

- CMP-N-acetyl-beta-neuraminate(2-) + alpha-N-acetylneuraminosyl-(2->3)-beta-D-galactosyl-(1->4)-beta-D-glucosylceramide(1-) <-> CMP + GD3 + proton in the cytosol. CMP-N-acetylneuraminate:alpha-N-acetylneuraminyl-2,3-beta-D-galactoside alpha-2,8-N-acetylneuraminyltransferase, encoded by SAG0064_RS120010.
- alpha-N-Acetylneuraminyl-2,3-beta-D-galactosyl-R + CMP-N-acetyl-beta-neuraminate(2-) <-> alpha-N-Acetylneuraminyl-2,8-alpha-N-acetylneuraminyl-2,3-beta-D- galactosyl-R + CMP + proton in the cytosol. CMP-N-acetylneuraminate:alpha-N-acetylneuraminyl-2,3-beta-D-galactoside alpha-2,8-N-acetylneuraminyltransferase, encoded by SAG0064_RS120010.
Subsystem: N-glycan degradation

- L-ascorbate-6-phosphate + Water -> 3-keto-L-gulonate-6-phosphate + proton in the cytosol. L-ascorbate 6-phosphate lactonase (EC 3.1.1.-), encoded by SAG0064_RS113205.
- D-Galactarate -> 5-Dehydro-4-deoxy-D-glucarate + Water in the cytosol. galactarate dehydratase (EC 4.2.1.42), encoded by SAG0064_RS118845 or SAG0064_RS120395 or WP_000277598.1.
Subsystem: Ascorbate and aldarate metabolism

- Holocarboxylase (biotin covalent bound to Lys residue of apoC) + ATP + Bicarbonate -> ADP + Carboxybiotin-carboxyl-carrier protein + proton + hydrogenphosphate in the cytosol. biotin-carboxyl-carrier-protein:carbon-dioxide ligase (ADP-forming), encoded by (SAG0064_RS116465 and SAG0064_RS116475 and SAG0064_RS115180 and unknown gene) or WP_001084004.1.
- S-Adenosyl-L-methionine + Dethiobiotin + Sulfur -> Biotin + 5-Deoxyadenosine + proton + L-methionine in the cytosol. Biotin synthase (EC 2.8.1.6), encoded by 1154813.3.296.peg.
Subsystem: Biotin metabolism

- Biuret + Water <-> Allophanate + Ammonium in the cytosol. biuret amidohydrolase, encoded by def [WP_001272875.1] or WP_000594935.1 or SAG0064_RS120815 or SAG0064_RS112990.
- Biuret + Water + proton <-> Carbon dioxide + Ammonium + Urea in the cytosol. Biuret amidohydrolase, encoded by WP_000594935.1 or SAG0064_RS120815 or SAG0064_RS112990 or def [WP_001272875.1].
Subsystem: Atrazine degradation

- (3S)-Citryl-CoA <-> Acetyl-CoA + proton + Oxaloacetate in the cytosol. (3S)-citryl-CoA oxaloacetate-lyase (acetyl-CoA-forming), encoded by SAG0064_RS118915 or WP_000134312.1.
- 2-Oxobutanoate + Carbon dioxide <-> proton + Methyloxaloacetate in the cytosol. methyloxaloacetate carboxy-lyase (2-oxobutanoate-forming), encoded by SAG0064_RS111855 or WP_000348821.1.
Subsystem: C5-branched dibasic acid metabolism

- 25(S)-trihydroxycoprostanoyl-CoA + Nicotinamide adenine dinucleotide <-> 3a,7a-Dihydroxy-5b-24-oxocholestanoyl-CoA + proton + Nicotinamide adenine dinucleotide - reduced in the cytosol. 3alpha,7alpha,24-trihydroxy-5beta-cholestanoyl-CoA oxidoreductase (NAD), encoded by SAG0064_RS113790.
Subsystem: Steroid metabolism

- L-Glutamyl-tRNA(Glu) + proton + Nicotinamide adenine dinucleotide phosphate - reduced -> L-Glutamate 1-semialdehyde + Nicotinamide adenine dinucleotide phosphate + tRNA (Glu) in the cytosol. glutamyl-tRNA reductase (EC 1.2.1.70), no gene assigned.
- ATP + L-glutamate + tRNA (Glu) -> AMP + L-Glutamyl-tRNA(Glu) + Diphosphate in the cytosol. Glutamyl-tRNA synthetase (EC 6.1.1.17), encoded by SAG0064_RS114480.
Subsystem: tRNA Charging

- Water + sphingomyelin betaine -> choline phosphate(1-) + N-acylsphingosine + proton in the cytosol. Sphingomyelin Phosphodiesterase (EC 3.1.4.12), encoded by WP_000033934.1 or SAG0064_RS112770.
Subsystem: Sphingolipid metabolism

- Water + Isochorismate -> 2,3-Dihydro-2,3-dihydroxybenzoate + Pyruvate in the cytosol. isochorismatase (EC 3.3.2.1), encoded by WP_000158740.1 or SAG0064_RS113855 or WP_000128173.1.
Subsystem: Biosynthesis of siderophore group nonribosomal peptides

- CTP + 3-Deoxy-D-manno-2-octulosonate -> CMP-3-deoxy-D-manno-octulosonate + Diphosphate in the cytosol. 3-deoxy-manno-octulosonate cytidylyltransferase (EC 2.7.7.38), encoded by SAG0064_RS112895 or QOR44_RS09075 [WP_000664686.1].
- dTDP-4-dehydro-6-deoxy-L-mannose(2-) + proton + Nicotinamide adenine dinucleotide phosphate - reduced <-> dTDP-L-rhamnose + Nicotinamide adenine dinucleotide phosphate in the cytosol. dTDP-4-dehydrorhamnose reductase, reversible (EC 1.1.1.133), encoded by SAG0064_RS120355 or SAG0064_RS120355.
Subsystem: Lipopolysaccharide biosynthesis

- Protein serine <-> [Protein]-D-serine in the cytosol. [Protein]-L-serine epimerase, encoded by WP_000378349.1 or SAG0064_RS114130.
- ATP + Protein histidine -> ADP + proton + Protein N-pros-phosphohistidine in the cytosol. ATP:protein-L-histidine N(pi)-phosphotransferase, encoded by SAG0064_RS111255 or WP_000047534.1.
Subsystem: Histone phosphorylation

- cis-2-Methyl-5-isopropylhexa-2,5-dienal + Water + Nicotinamide adenine dinucleotide <-> cis-2-Methyl-5-isopropylhexa-2,5-dienoic acid + 2 proton + Nicotinamide adenine dinucleotide - reduced in the cytosol. cis-2-Methyl-5-isopropylhexa-2,5-dienal dehydrogenase, encoded by WP_000542446.1 or SAG0064_RS116830.
- Water + Nicotinamide adenine dinucleotide + trans-2-Methyl-5-isopropylhexa-2,5-dienal <-> 2 proton + Nicotinamide adenine dinucleotide - reduced + trans-2-Methyl-5-isopropylhexa-2,5-dienoic acid in the cytosol. trans-2-Methyl-5-isopropylhexa-2,5-dienal dehydrogenase, encoded by WP_000542446.1 or SAG0064_RS116830.
Subsystem: Limonene and pinene degradation

- Water + N-Methyl-2-oxoglutaramate <-> 2-Oxoglutarate + methylammonium in the cytosol. N-Methyl-2-oxoglutaramate methylamidohydrolase, encoded by WP_000824615.1 or WP_000231326.1 or WP_000511832.1 or WP_001875682.1 or WP_000392200.1.
Subsystem: Primary amine metabolism

- ITP(3-) + Oxaloacetate -> Carbon dioxide + IDP(3-) + Phosphoenolpyruvate in the cytosol. ITP oxaloacetate carboxy lyase adding ITP phosphoenolpyruvate forming, irreversible, encoded by WP_000595814.1 or SAG0064_RS116775.
Subsystem: Citric acid cycle

- proton + Oxaloacetate -> Carbon dioxide + Pyruvate in the cytosol. Oxaloacetate Decarboxylase (EC 1.1.1.38, 1.1.1.40, 4.1.1.-, 4.1.1.3), encoded by WP_000348821.1 or SAG0064_RS111855.
- ATP + D-glycerate -> 3-Phospho-D-glycerate + ADP + proton in the cytosol. ATP:(R)-Glycerate 3-Phosphotransferase Ec:2.7.1.31, encoded by SAG0064_RS115350 or SAG0064_RS0110940 or WP_000869908.1 or SAG0064_RS116925 or SAG0064_RS112500.
Subsystem: Unassigned

- (Z)-Phenylacetaldehyde oxime <-> Benzyl cyanide + Water in the cytosol. (Z)-phenylacetaldehyde-oxime hydro-lyase, encoded by WP_000625941.1 or SAG0064_RS113735 or WP_000369172.1.
Subsystem: Cyanoamino acid metabolism

- Water + Diphosphate -> proton + 2 hydrogenphosphate in the cytosol. Inorganic Diphosphatase (EC 3.6.1.1), encoded by QOR44_RS06870 [WP_000036019.1] or SAG0064_RS120490.
Subsystem: Oxidative phosphorylation

- ATP + Lipoate <-> lipoyl-AMP(1-) + Diphosphate in the cytosol. RE1944 (EC 2.3.1.65), encoded by SAG0064_RS116815 or SAG0064_RS114930.
Subsystem: Lipoate metabolism

- Water + Se-Adenosylselenohomocysteine -> Adenosine + Selenohomocysteine in the cytosol. Se-Adenosylselenohomocysteine Hydrolase (EC 3.3.1.1), encoded by WP_000158740.1 or WP_000128173.1 or SAG0064_RS113855.
- ATP + proton + selenate -> Adenylylselenate + Diphosphate in the cytosol. Selenate Adenylyltransferase (EC 2.7.7.4), encoded by WP_000802348.1.
Subsystem: Selenoamino acid metabolism

- 2 proton + 2 superoxide -> Hydrogen peroxide + O2 in the cytosol. Superoxide Dismutase (EC 1.15.1.1), encoded by SAG0064_RS115375.
- Hydrogen peroxide + Reduced thioredoxin -> 2 Water + Oxidized thioredoxin in the cytosol. hydrogen peroxide reductase (thioredoxin) (EC 1.11.1.7), encoded by SAG0064_RS113605.
Subsystem: ROS detoxification

- Water + Hypotaurine + Nicotinamide adenine dinucleotide <-> proton + Nicotinamide adenine dinucleotide - reduced + Taurine in the cytosol. Hypotaurine:NAD+ Oxidoreductase, encoded by WP_000043884.1.
- L-arginine + Taurine <-> Ornithine + Taurocyamine in the cytosol. L-arginine:taurine amidinotransferase, encoded by fsa [WP_000873297.1] or SAG0064_RS113160 or SAG0064_RS118090.
Subsystem: Taurine and hypotaurine metabolism

- ATP + Dephospho-CoA + proton <-> Adenine + 2-(5-triphosphoribosyl)-3-dephospho-CoA in the cytosol. triphosphoribosyl-dephospho-CoA synthase, encoded by SAG0064_RS114200 or SAG0064_RS120655 or QOR44_RS02145 [WP_000156042.1] or WP_000103845.1 or upp [WP_000514490.1].
- Water + Peptide-L-methionine + Oxidized thioredoxin <-> Peptide-L-methionine (R)-S-oxide + Reduced thioredoxin in the cytosol. Peptide-methionine thioredoxin-disulfide S-oxidoreductase, encoded by SAG0064_RS114825.
Subsystem: Others

- N-[(R)-pantothenoyl]-L-cysteinate + ATP <-> N-((R)-4-Phosphopantothenoyl)-L-cysteine + ADP + proton in the cytosol. ATP:Pantothenate 4-Phosphotransferase (EC 2.7.1.33), encoded by SAG0064_RS120885.
Subsystem: CoA catabolism

- Nicotinamide adenine dinucleotide + 5beta-cholestane-3alpha,7alpha,26-triol <-> proton + Nicotinamide adenine dinucleotide - reduced + 3alpha,7alpha-dihydroxy-5beta-cholestan-26-al in the cytosol. Alcohol Dehydrogenase Bile Acid Biosynthesis, encoded by SAG0064_RS118340 or QOR44_RS07990 [WP_001200719.1] or SAG0064_RS117370 or SAG0064_RS117375.
Subsystem: Bile acid synthesis